A KEGG organism pathway
Organism: Mycobacteroides abscessus subsp. massiliense GO 06 (Prokaryotes > Bacteria > Actinomycetota > Mycobacteroides)
Projected from a reference pathway through KEGG orthologs, so not all of it need apply to this organism.

[Reaction sequence 1]
Step 1: 5-Phospho-alpha-D-ribose 1-diphosphate + L-Glutamine => 5-Phosphoribosylamine. 5-Phosphoribosylamine + Diphosphate + L-Glutamate <=> L-Glutamine + 5-Phospho-alpha-D-ribose 1-diphosphate + H2O (R01072, EC 2.4.2.14). Catalysed by amidophosphoribosyltransferase: MYCMA_0377.
Step 2: 5-Phosphoribosylamine => 5'-Phosphoribosylglycinamide. ATP + 5-Phosphoribosylamine + Glycine <=> ADP + Orthophosphate + 5'-Phosphoribosylglycinamide (R04144, EC 6.3.4.13). Catalysed by phosphoribosylamine---glycine ligase: MYCMA_0363.
Step 3: 5'-Phosphoribosylglycinamide => 5'-Phosphoribosyl-N-formylglycinamide. 10-Formyltetrahydrofolate + 5'-Phosphoribosylglycinamide <=> Tetrahydrofolate + 5'-Phosphoribosyl-N-formylglycinamide (R04325, EC 2.1.2.2). Catalysed by phosphoribosylglycinamide formyltransferase 1: MYCMA_0565. Alternatively: Formate + ATP + 5'-Phosphoribosylglycinamide <=> ADP + Orthophosphate + 5'-Phosphoribosyl-N-formylglycinamide (R06974, EC 6.3.1.21). Catalysed by phosphoribosylglycinamide formyltransferase 2: MYCMA_0633, MYCMA_2364.
Step 4: 5'-Phosphoribosyl-N-formylglycinamide => 2-(Formamido)-N1-(5'-phosphoribosyl)acetamidine. ATP + 5'-Phosphoribosyl-N-formylglycinamide + L-Glutamine + H2O <=> ADP + Orthophosphate + 2-(Formamido)-N1-(5'-phosphoribosyl)acetamidine + L-Glutamate (R04463, EC 6.3.5.3). Catalysed by phosphoribosylformylglycinamidine synthase subunit PurS: MYCMA_12425; phosphoribosylformylglycinamidine synthase subunit PurQ / glutaminase: MYCMA_0372; phosphoribosylformylglycinamidine synthase subunit PurL: MYCMA_0376.
Step 5: 2-(Formamido)-N1-(5'-phosphoribosyl)acetamidine => Aminoimidazole ribotide. ATP + 2-(Formamido)-N1-(5'-phosphoribosyl)acetamidine <=> ADP + Orthophosphate + Aminoimidazole ribotide (R04208, EC 6.3.3.1). Catalysed by phosphoribosylformylglycinamidine cyclo-ligase: MYCMA_0386.
Step 6: Aminoimidazole ribotide => 5-Carboxyamino-1-(5-phospho-D-ribosyl)imidazole. ATP + Aminoimidazole ribotide + HCO3- <=> ADP + Orthophosphate + 5-Carboxyamino-1-(5-phospho-D-ribosyl)imidazole (R07404, EC 6.3.4.18). Catalysed by 5-(carboxyamino)imidazole ribonucleotide synthase: MYCMA_1987.
Step 7: 5-Carboxyamino-1-(5-phospho-D-ribosyl)imidazole <=> 1-(5-Phospho-D-ribosyl)-5-amino-4-imidazolecarboxylate (R07405, EC 5.4.99.18). Catalysed by 5-(carboxyamino)imidazole ribonucleotide mutase: MYCMA_1986.
Step 8: 1-(5-Phospho-D-ribosyl)-5-amino-4-imidazolecarboxylate <=> 1-(5'-Phosphoribosyl)-5-amino-4-(N-succinocarboxamide)-imidazole. ATP + 1-(5-Phospho-D-ribosyl)-5-amino-4-imidazolecarboxylate + L-Aspartate <=> ADP + Orthophosphate + 1-(5'-Phosphoribosyl)-5-amino-4-(N-succinocarboxamide)-imidazole (R04591, EC 6.3.2.6). Catalysed by phosphoribosylaminoimidazole-succinocarboxamide synthase: MYCMA_0366.
Step 9: 1-(5'-Phosphoribosyl)-5-amino-4-(N-succinocarboxamide)-imidazole <=> 1-(5'-Phosphoribosyl)-5-amino-4-imidazolecarboxamide. 1-(5'-Phosphoribosyl)-5-amino-4-(N-succinocarboxamide)-imidazole <=> Fumarate + 1-(5'-Phosphoribosyl)-5-amino-4-imidazolecarboxamide (R04559, EC 4.3.2.2). Catalysed by adenylosuccinate lyase: MYCMA_0365.
Step 10: 1-(5'-Phosphoribosyl)-5-amino-4-imidazolecarboxamide => 1-(5'-Phosphoribosyl)-5-formamido-4-imidazolecarboxamide. 10-Formyltetrahydrofolate + 1-(5'-Phosphoribosyl)-5-amino-4-imidazolecarboxamide <=> Tetrahydrofolate + 1-(5'-Phosphoribosyl)-5-formamido-4-imidazolecarboxamide (R04560, EC 2.1.2.3). Catalysed by phosphoribosylaminoimidazolecarboxamide formyltransferase / IMP cyclohydrolase: purH (MYCMA_0566).
Step 11: 1-(5'-Phosphoribosyl)-5-formamido-4-imidazolecarboxamide <=> IMP. IMP + H2O <=> 1-(5'-Phosphoribosyl)-5-formamido-4-imidazolecarboxamide (R01127, EC 3.5.4.10). Catalysed by phosphoribosylaminoimidazolecarboxamide formyltransferase / IMP cyclohydrolase: purH.

[Reaction sequence 2]
Step 1: IMP => Xanthosine 5'-phosphate. IMP + NAD+ + H2O <=> Xanthosine 5'-phosphate + NADH + H+ (R01130, EC 1.1.1.205). Catalysed by IMP dehydrogenase: MYCMA_2044, MYCMA_2045.
Step 2: Xanthosine 5'-phosphate => GMP. ATP + Xanthosine 5'-phosphate + Ammonia <=> AMP + Diphosphate + GMP (R01230, EC 6.3.5.2). Catalysed by GMP synthase (glutamine-hydrolysing): guaA (MYCMA_2042). Alternatively: ATP + Xanthosine 5'-phosphate + L-Glutamine + H2O <=> AMP + Diphosphate + GMP + L-Glutamate (R01231, EC 6.3.5.2). Catalysed by GMP synthase (glutamine-hydrolysing): guaA.
Step 3: GMP <=> GDP. ATP + GMP <=> ADP + GDP (R00332, EC 2.7.4.8). Catalysed by guanylate kinase: MYCMA_1554.
Step 4: GDP <=> GTP. ATP + GDP <=> ADP + GTP (R00330, EC 2.7.4.6). Catalysed by nucleoside-diphosphate kinase: MYCMA_10540.

[Reaction sequence 3]
Step 1: IMP => N6-(1,2-Dicarboxyethyl)-AMP. GTP + IMP + L-Aspartate <=> GDP + Orthophosphate + N6-(1,2-Dicarboxyethyl)-AMP (R01135, EC 6.3.4.4). Catalysed by adenylosuccinate synthase: MYCMA_2366.
Step 2: N6-(1,2-Dicarboxyethyl)-AMP => AMP. N6-(1,2-Dicarboxyethyl)-AMP <=> Fumarate + AMP (R01083, EC 4.3.2.2). Catalysed by adenylosuccinate lyase: MYCMA_0365.
Step 3: AMP <=> ADP. ATP + AMP <=> 2 ADP (R00127, EC 2.7.4.3). Catalysed by adenylate kinase: MYCMA_2084.
Step 4: ADP <=> ATP. ATP + NDP <=> ADP + Nucleoside triphosphate (R00331, EC 2.7.4.6). Catalysed by nucleoside-diphosphate kinase: MYCMA_10540.

[Reaction sequence 4]
Step 1: ADP => dADP. dADP + Thioredoxin disulfide + H2O <=> Thioredoxin + ADP (R02017, EC 1.17.4.1). Catalysed by ribonucleoside-diphosphate reductase alpha chain: MYCMA_1879; ribonucleoside-diphosphate reductase beta chain: MYCMA_1875, MYCMA_2228.
Step 2: dADP <=> dATP. ATP + dADP <=> ADP + dATP (R01137, EC 2.7.4.6). Catalysed by nucleoside-diphosphate kinase: MYCMA_10540.
Step 3: New starting compound: GDP => dGDP. dGDP + Thioredoxin disulfide + H2O <=> GDP + Thioredoxin (R02019, EC 1.17.4.1). Catalysed by ribonucleoside-diphosphate reductase alpha chain: MYCMA_1879; ribonucleoside-diphosphate reductase beta chain: MYCMA_1875, MYCMA_2228.
Step 4: dGDP <=> dGTP. ATP + dGDP <=> ADP + dGTP (R01857, EC 2.7.4.6). Catalysed by nucleoside-diphosphate kinase: MYCMA_10540.
Step 5: New starting compound: CDP => dCDP. dCDP + Thioredoxin disulfide + H2O <=> Thioredoxin + CDP (R02024, EC 1.17.4.1). Catalysed by ribonucleoside-diphosphate reductase alpha chain: MYCMA_1879; ribonucleoside-diphosphate reductase beta chain: MYCMA_1875, MYCMA_2228.
Step 6: dCDP => dCTP. ATP + dCDP <=> ADP + dCTP (R02326, EC 2.7.4.6). Catalysed by nucleoside-diphosphate kinase: MYCMA_10540.
Step 7: New starting compound: UDP => dUDP. dUDP + Thioredoxin disulfide + H2O <=> Thioredoxin + UDP (R02018, EC 1.17.4.1). Catalysed by ribonucleoside-diphosphate reductase alpha chain: MYCMA_1879; ribonucleoside-diphosphate reductase beta chain: MYCMA_1875, MYCMA_2228.
Step 8: dUDP => dUTP. ATP + dUDP <=> ADP + dUTP (R02331, EC 2.7.4.6). Catalysed by nucleoside-diphosphate kinase: MYCMA_10540.

[Reaction sequence 5 (genes listed for only part of it)]
Step 1: Xanthine => Urate. Reaction R02103 or R02107. No gene is listed for this step.
Step 2: Urate => 5-Hydroxyisourate. Urate + Oxygen + H2O <=> 5-Hydroxyisourate + Hydrogen peroxide (R02106, EC 1.7.3.3). Catalysed by urate oxidase: MYCMA_1623.
Step 3: 5-Hydroxyisourate => 5-Hydroxy-2-oxo-4-ureido-2,5-dihydro-1H-imidazole-5-carboxylate. 5-Hydroxyisourate + H2O <=> 5-Hydroxy-2-oxo-4-ureido-2,5-dihydro-1H-imidazole-5-carboxylate (R06601, EC 3.5.2.17). Catalysed by 5-hydroxyisourate hydrolase: MYCMA_07625.
Step 4: 5-Hydroxy-2-oxo-4-ureido-2,5-dihydro-1H-imidazole-5-carboxylate => (S)-Allantoin. 5-Hydroxy-2-oxo-4-ureido-2,5-dihydro-1H-imidazole-5-carboxylate <=> (S)-Allantoin + CO2 (R06604, EC 4.1.1.97). Catalysed by 2-oxo-4-hydroxy-4-carboxy-5-ureidoimidazoline decarboxylase: MYCMA_07620, MYCMA_12775.
Step 5: (S)-Allantoin <=> Allantoate. (S)-Allantoin + H2O <=> Allantoate (R02425, EC 3.5.2.5). Catalysed by allantoinase: MYCMA_07605.
Step 6: Allantoate <=> Urea. Allantoate + H2O <=> (S)-Ureidoglycolate + Urea (R02422, EC 3.5.3.4). Catalysed by allantoicase: MYCMA_1627.

[Reaction sequence 6 (genes listed for only part of it)]
Step 1: GMP => Guanosine. Reaction R01227. No gene is listed for this step.
Step 2: Guanosine <=> Guanine. Guanosine + Orthophosphate <=> Guanine + alpha-D-Ribose 1-phosphate (R02147, EC 2.4.2.1). Catalysed by purine-nucleoside phosphorylase: MYCMA_2012; purine-nucleoside/S-methyl-5'-thioadenosine phosphorylase / adenosine deaminase: MYCMA_09780.
Step 3: Guanine => Xanthine. Guanine + H2O <=> Xanthine + Ammonia (R01676, EC 3.5.4.3). Catalysed by guanine deaminase: MYCMA_1621.
Step 4: Xanthine => Urate. Reaction R02103 or R02107. No gene is listed for this step.

[Further reactions]
- Adenosine => Inosine. Adenosine + H2O <=> Inosine + Ammonia (R01560, EC 3.5.4.4). Catalysed by adenosine deaminase: MYCMA_2016; purine-nucleoside/S-methyl-5'-thioadenosine phosphorylase / adenosine deaminase: MYCMA_09780.
- Inosine <=> Hypoxanthine. Inosine + Orthophosphate <=> Hypoxanthine + alpha-D-Ribose 1-phosphate (R01863, EC 2.4.2.1). Catalysed by purine-nucleoside phosphorylase: MYCMA_2012; purine-nucleoside/S-methyl-5'-thioadenosine phosphorylase / adenosine deaminase: MYCMA_09780.
- D-Ribose 5-phosphate => 5-Phospho-alpha-D-ribose 1-diphosphate. ATP + D-Ribose 5-phosphate <=> AMP + 5-Phospho-alpha-D-ribose 1-diphosphate (R01049, EC 2.7.6.1). Catalysed by ribose-phosphate pyrophosphokinase: MYCMA_0610.
- 1-(5'-Phosphoribosyl)-5-amino-4-imidazolecarboxamide <=> 5-Amino-4-imidazolecarboxyamide. 1-(5'-Phosphoribosyl)-5-amino-4-imidazolecarboxamide + Diphosphate <=> 5-Amino-4-imidazolecarboxyamide + 5-Phospho-alpha-D-ribose 1-diphosphate (R04378, EC 2.4.2.7). Catalysed by adenine phosphoribosyltransferase: MYCMA_1590.
- Hypoxanthine => IMP. IMP + Diphosphate <=> Hypoxanthine + 5-Phospho-alpha-D-ribose 1-diphosphate (R01132, EC 2.4.2.8). Catalysed by hypoxanthine phosphoribosyltransferase: MYCMA_0258.
- Adenine <=> Deoxyadenosine. Deoxyadenosine + Orthophosphate <=> Adenine + 2-Deoxy-D-ribose 1-phosphate (R02557, EC 2.4.2.1). Catalysed by purine-nucleoside phosphorylase: MYCMA_2012.
- dAMP <=> dADP. ATP + dAMP <=> ADP + dADP (R01547, EC 2.7.4.3). Catalysed by adenylate kinase: MYCMA_2084.
- Deoxyadenosine => Deoxyinosine. Deoxyadenosine + H2O <=> Deoxyinosine + Ammonia (R02556, EC 3.5.4.4). Catalysed by adenosine deaminase: MYCMA_2016.
- Deoxyinosine <=> Hypoxanthine. Deoxyinosine + Orthophosphate <=> Hypoxanthine + 2-Deoxy-D-ribose 1-phosphate (R02748, EC 2.4.2.1). Catalysed by purine-nucleoside phosphorylase: MYCMA_2012.
- AMP <=> Adenine. AMP + Diphosphate <=> Adenine + 5-Phospho-alpha-D-ribose 1-diphosphate (R00190, EC 2.4.2.7). Catalysed by adenine phosphoribosyltransferase: MYCMA_1590.
- Inosine => Hypoxanthine. Inosine + H2O <=> Hypoxanthine + D-Ribose (R01770, EC 3.2.2.1). Catalysed by purine nucleosidase: MYCMA_2039.
- Adenosine <=> AMP. ATP + Adenosine <=> ADP + AMP (R00185, EC 2.7.1.20). Catalysed by adenosine kinase: MYCMA_1024.
- Adenosine => Adenine. Adenosine + H2O <=> Adenine + D-Ribose (R01245, EC 3.2.2.1). Catalysed by purine nucleosidase: MYCMA_2039.
- Adenosine <=> Adenine. Adenosine + Orthophosphate <=> Adenine + alpha-D-Ribose 1-phosphate (R01561, EC 2.4.2.1). Catalysed by purine-nucleoside phosphorylase: MYCMA_2012; purine-nucleoside/S-methyl-5'-thioadenosine phosphorylase / adenosine deaminase: MYCMA_09780.
- Xanthine => Xanthosine 5'-phosphate. Xanthosine 5'-phosphate + Diphosphate <=> Xanthine + 5-Phospho-alpha-D-ribose 1-diphosphate (R02142, EC 2.4.2.8). Catalysed by hypoxanthine phosphoribosyltransferase: MYCMA_0258.
- Xanthosine => Xanthine. Xanthosine + H2O <=> Xanthine + D-Ribose (R02143, EC 3.2.2.1). Catalysed by purine nucleosidase: MYCMA_2039.
- Xanthosine <=> Xanthine. Xanthosine + Orthophosphate <=> Xanthine + alpha-D-Ribose 1-phosphate (R02297, EC 2.4.2.1). Catalysed by purine-nucleoside phosphorylase: MYCMA_2012.
- (S)-Allantoin <=> (R)(-)-Allantoin (R03925, EC 5.1.99.3). Catalysed by allantoin racemase: MYCMA_07610.
- Urea => HCO3- + Ammonia. Urea + 2 H2O <=> HCO3- + 2 Ammonia (R13420, EC 3.5.1.5). Catalysed by urease subunit alpha: MYCMA_1317; urease subunit beta: ureB (MYCMA_1316); urease subunit gamma: MYCMA_1315.
- ADP => P1,P4-Bis(5'-adenosyl)tetraphosphate. ADP + ATP <=> Orthophosphate + P1,P4-Bis(5'-adenosyl)tetraphosphate (R00126, EC 2.7.7.53). Catalysed by ATP adenylyltransferase: MYCMA_1605.
- ATP => AMP. ATP + H2O <=> AMP + Diphosphate (R00087, EC 3.6.1.9). Catalysed by nucleoside triphosphate diphosphatase: MYCMA_0615.
- ATP => 3',5'-Cyclic AMP. ATP <=> 3',5'-Cyclic AMP + Diphosphate (R00089, EC 4.6.1.1). Catalysed by adenylate cyclase: MYCMA_0242, MYCMA_03015, MYCMA_2503.
- GMP => IMP. IMP + Ammonia + NADP+ <=> GMP + NADPH + H+ (R01134, EC 1.7.1.7). Catalysed by GMP reductase: MYCMA_1311.
- Guanosine => Guanine. Guanosine + H2O <=> Guanine + D-Ribose (R01677, EC 3.2.2.1). Catalysed by purine nucleosidase: MYCMA_2039.
- Guanine => GMP. GMP + Diphosphate <=> Guanine + 5-Phospho-alpha-D-ribose 1-diphosphate (R01229, EC 2.4.2.8). Catalysed by hypoxanthine phosphoribosyltransferase: MYCMA_0258.
- dGTP => dGMP. dGTP + H2O <=> dGMP + Diphosphate (R01855, EC 3.6.1.-). Catalysed by XTP/dITP diphosphohydrolase: MYCMA_0808.
- dGMP <=> dGDP. ATP + dGMP <=> ADP + dGDP (R02090, EC 2.7.4.8). Catalysed by guanylate kinase: MYCMA_1554.
- N6-Succino-2-amino-2'-deoxyadenylate => dZMP. N6-Succino-2-amino-2'-deoxyadenylate <=> dZMP + Fumarate (R12851, EC 4.3.2.2). Catalysed by adenylosuccinate lyase: MYCMA_0365.
- dZMP => dZDP. dZMP + ATP <=> dZDP + ADP (R12852, EC 2.7.4.8). Catalysed by guanylate kinase: MYCMA_1554.
- dZDP => dZTP. dZDP + ATP <=> dZTP + ADP (R12853, EC 2.7.4.6). Catalysed by nucleoside-diphosphate kinase: MYCMA_10540.
- Deoxyguanosine <=> Guanine. Deoxyguanosine + Orthophosphate <=> Guanine + 2-Deoxy-D-ribose 1-phosphate (R01969, EC 2.4.2.1). Catalysed by purine-nucleoside phosphorylase: MYCMA_2012.
- dGTP => Deoxyguanosine. dGTP + H2O <=> Deoxyguanosine + Triphosphate (R01856, EC 3.1.5.1). Catalysed by dGTPase: MYCMA_0932.
- GTP => GMP. GTP + H2O <=> GMP + Diphosphate (R00426, EC 3.6.1.9). Catalysed by nucleoside triphosphate diphosphatase: MYCMA_0615.
- GTP => Guanosine 3'-diphosphate 5'-triphosphate. ATP + GTP <=> AMP + Guanosine 3'-diphosphate 5'-triphosphate (R00429, EC 2.7.6.5). Catalysed by GTP diphosphokinase / guanosine-3',5'-bis(diphosphate) 3'-diphosphatase: MYCMA_1589.
- Guanosine 3'-diphosphate 5'-triphosphate <=> Guanosine 3',5'-bis(diphosphate). Guanosine 3'-diphosphate 5'-triphosphate + H2O <=> Guanosine 3',5'-bis(diphosphate) + Orthophosphate (R03409, EC 3.6.1.11, 3.6.1.40). Catalysed by exopolyphosphatase / guanosine-5'-triphosphate,3'-diphosphate pyrophosphatase: MYCMA_0621, MYCMA_2234.
- Guanosine 3',5'-bis(diphosphate) <=> GDP. Guanosine 3',5'-bis(diphosphate) + H2O <=> GDP + Diphosphate (R00336, EC 3.1.7.2). Catalysed by GTP diphosphokinase / guanosine-3',5'-bis(diphosphate) 3'-diphosphatase: MYCMA_1589.
- GTP => 3',5'-Cyclic GMP. GTP <=> 3',5'-Cyclic GMP + Diphosphate (R00434, EC 4.6.1.1). Catalysed by adenylate cyclase: MYCMA_0242, MYCMA_03015, MYCMA_2503.
- IDP <=> ITP. ATP + IDP <=> ADP + ITP (R00722, EC 2.7.4.6). Catalysed by nucleoside-diphosphate kinase: MYCMA_10540.
- ITP => IMP. ITP + H2O <=> IMP + Diphosphate (R00720, EC 3.6.1.66). Catalysed by XTP/dITP diphosphohydrolase: MYCMA_0808; nucleoside triphosphate diphosphatase: MYCMA_0615.
- alpha-D-Ribose 1-phosphate <=> D-Ribose 5-phosphate (R01057, EC 5.4.2.2). Catalysed by phosphoglucomutase: MYCMA_1900.
- XTP => Xanthosine 5'-phosphate. XTP + H2O <=> Xanthosine 5'-phosphate + Diphosphate (R02720, EC 3.6.1.66). Catalysed by XTP/dITP diphosphohydrolase: MYCMA_0808.
- dIDP <=> dITP. ATP + dIDP <=> ADP + dITP (R03530, EC 2.7.4.6). Catalysed by nucleoside-diphosphate kinase: MYCMA_10540.
- dITP => 2'-Deoxyinosine 5'-phosphate. dITP + H2O <=> 2'-Deoxyinosine 5'-phosphate + Diphosphate (R03531, EC 3.6.1.66). Catalysed by XTP/dITP diphosphohydrolase: MYCMA_0808.
- Sulfate => Adenylyl sulfate. ATP + Sulfate <=> Diphosphate + Adenylyl sulfate (R00529, EC 2.7.7.4). Catalysed by bifunctional enzyme CysN/CysC: MYCMA_0848, MYCMA_2326; sulfate adenylyltransferase subunit 1: MYCMA_0903; sulfate adenylyltransferase subunit 2: MYCMA_0849, MYCMA_0904, MYCMA_2325.
- Adenylyl sulfate => 3'-Phosphoadenylyl sulfate. ATP + Adenylyl sulfate <=> ADP + 3'-Phosphoadenylyl sulfate (R00509, EC 2.7.1.25). Catalysed by bifunctional enzyme CysN/CysC: MYCMA_0848, MYCMA_2326.
- Adenylyl sulfate => P1,P4-Bis(5'-adenosyl)tetraphosphate. Adenylyl sulfate + ATP <=> Sulfate + P1,P4-Bis(5'-adenosyl)tetraphosphate (R01618, EC 2.7.7.53). Catalysed by ATP adenylyltransferase: MYCMA_1605.

Name of this pathway: Purine metabolism - Mycobacteroides abscessus subsp. massiliense GO 06
KEGG pathway mmv00230
Class: Metabolism > Nucleotide metabolism

[Modules complete in this genome]
- De novo purine biosynthesis, PRPP + glutamine => IMP (M00048)
- Adenine ribonucleotide biosynthesis, IMP => ADP,ATP (M00049)
- Guanine ribonucleotide biosynthesis, IMP => GDP,GTP (M00050)
- Deoxyribonucleotide biosynthesis, ADP/GDP/CDP/UDP => dATP/dGTP/dCTP/dUTP (M00053)
- PRPP biosynthesis, ribose-5P => PRPP (M00005)
